Pathway: O-Antigen nucleotide sugar biosynthesis - Haloquadratum walsbyi DSM 16790
KEGG pathway hwa00541
Organism: Haloquadratum walsbyi DSM 16790 (Prokaryotes > Archaea > Methanobacteriota > Haloquadratum)
The steps and any description are KEGG's general ones. This genome's genes are matched to them by orthology.
Class: Metabolism > Glycan biosynthesis and metabolism

[Reactions]
- UDP-glucose => UDP-glucuronate. UDP-glucose + H2O + 2 NAD+ <=> UDP-glucuronate + 2 NADH + 2 H+ (R00286, EC 1.1.1.22). Catalysed by UDPglucose 6-dehydrogenase: aglM (HQ_2680A).
- D-Glucose 1-phosphate => dTDP-glucose. dTTP + D-Glucose 1-phosphate <=> Diphosphate + dTDP-glucose (R02328, EC 2.7.7.24). Catalysed by glucose-1-phosphate thymidylyltransferase: graD1 (HQ_1670A), aglF1 (HQ_2682A), graD3 (HQ_2989A), aglF2 (HQ_3507A); UDP-N-acetylglucosamine diphosphorylase / glucose-1-phosphate thymidylyltransferase / UDP-N-acetylgalactosamine diphosphorylase / glucosamine-1-phosphate N-acetyltransferase / galactosamine-1-phosphate N-acetyltransferase: graD4 (HQ_2992A).
- D-Mannose 1-phosphate <=> GDP-mannose. GTP + D-Mannose 1-phosphate <=> Diphosphate + GDP-mannose (R00885, EC 2.7.7.13). Catalysed by mannose-1-phosphate guanylyltransferase: manC (HQ_3261A).
- N-Acetyl-alpha-D-glucosamine 1-phosphate => UDP-N-acetyl-alpha-D-glucosamine. UTP + N-Acetyl-alpha-D-glucosamine 1-phosphate <=> Diphosphate + UDP-N-acetyl-alpha-D-glucosamine (R00416, EC 2.7.7.23). Catalysed by UDP-N-acetylglucosamine diphosphorylase / glucose-1-phosphate thymidylyltransferase / UDP-N-acetylgalactosamine diphosphorylase / glucosamine-1-phosphate N-acetyltransferase / galactosamine-1-phosphate N-acetyltransferase: graD4.
